Lactobacillus rhamnosus strain ASCC 3029 (Tjmoutinho/Lactobacillus): Fatty acid biosynthesis
Organism: Lacticaseibacillus rhamnosus
12 reactions and 5 genes.
The model file names no subsystems; reactions are grouped by the subsystem or pathway that their identifiers have in BiGG, VMH, KEGG or MetaCyc, so a group may be only a fragment of its pathway.

reaction | equation | compartment | EC | gene rule | PMID
[Acyl-carrier-protein] acetyltransferase | CoA + H+ + hexadecanoyl-acp <=> Palmitoyl-CoA + ACP | cytosol | - | 47715_._210_._peg_._2775 | -
Malonyl-CoA:[acyl-carrier-protein] S-malonyltransferase | H+ + Malonyl-CoA + ACP <=> CoA + Malonyl-acyl-carrierprotein- | cytosol | 2.3.1.39, 2.3.1.85, 2.3.1.86 | 47715_._210_._peg_._2775 | -
butyryl-[acyl-carrier protein]:malonyl-[acyl-carrier-protein] C-acyltransferase (decarboxylating) | Butyryl-ACP + Malonyl-acyl-carrierprotein- => CO2 + 3-Oxohexanoyl-[acp] + ACP | cytosol | 2.3.1.179, 2.3.1.180, 2.3.1.41 | 47715_._210_._peg_._2773 and 47715_._210_._peg_._2778 | -
acetyl-CoA:[acyl-carrier-protein] S-acetyltransferase | Acetyl-CoA + ACP <=> CoA + Acetyl-ACP | cytosol | 2.3.1.179, 2.3.1.180, 2.3.1.38 | 47715_._210_._peg_._2773 and 47715_._210_._peg_._2778 | -
Acyl-[acyl-carrier-protein]:malonyl-[acyl-carrier-protein] C-acyltransferase (decarboxylating) | Malonyl-acyl-carrierprotein- + Acetyl-ACP => CO2 + Acetoacetyl-ACP + ACP | cytosol | 2.3.1.179, 2.3.1.180, 2.3.1.41 | 47715_._210_._peg_._2773 and 47715_._210_._peg_._2778 | -
hexanoyl-[acyl-carrier protein]:malonyl-[acyl-carrier-protein] C-acyltransferase (decarboxylating) | H+ + Hexanoyl-ACP + Malonyl-acyl-carrierprotein- => CO2 + 3-oxooctanoyl-acp + ACP | cytosol | 2.3.1.179, 2.3.1.180, 2.3.1.41 | 47715_._210_._peg_._2773 and 47715_._210_._peg_._2778 | -
Decanoyl-[acyl-carrier protein]:malonyl-[acyl-carrier-protein] C-acyltransferase (decarboxylating) | Decanoyl-ACP + Malonyl-acyl-carrierprotein- => CO2 + 3-oxododecanoyl-acp + ACP | cytosol | 2.3.1.179, 2.3.1.180, 2.3.1.41 | 47715_._210_._peg_._2773 and 47715_._210_._peg_._2778 | -
dodecanoyl-[acyl-carrier-protein]:malonyl-[acyl-carrier-protein] C-acyltransferase (decarboxylating) | Dodecanoyl-ACP + Malonyl-acyl-carrierprotein- => CO2 + 3-oxotetradecanoyl-acp + ACP | cytosol | 2.3.1.179, 2.3.1.180, 2.3.1.41 | 47715_._210_._peg_._2773 and 47715_._210_._peg_._2778 | -
Tetradecanoyl-[acyl-carrier protein]:malonyl-[acyl-carrier-protein] C-acyltransferase (decarboxylating) | Myristoyl-ACP + Malonyl-acyl-carrierprotein- => CO2 + 3-oxohexadecanoyl-acp + ACP | cytosol | 2.3.1.179, 2.3.1.180, 2.3.1.41 | 47715_._210_._peg_._2773 and 47715_._210_._peg_._2778 | -
Octanoyl-[acyl-carrier protein]:malonyl-[acyl-carrier-protein] C-acyltransferase (decarboxylating) | Octanoyl-ACP + Malonyl-acyl-carrierprotein- => CO2 + 3-oxodecanoyl-acp + ACP | cytosol | 2.3.1.179, 2.3.1.180, 2.3.1.41 | 47715_._210_._peg_._2773 and 47715_._210_._peg_._2778 | -
Palmitate:CoA ligase (AMP-forming) | ATP + CoA + Palmitate => PPi + AMP + H+ + Palmitoyl-CoA | cytosol | 6.2.1.3 | 47715_._210_._peg_._1212 | -
Acetyl-CoA:carbon-dioxide ligase (ADP-forming) | ATP + Acetyl-CoA + H2CO3 <=> ADP + Phosphate + H+ + Malonyl-CoA | cytosol | 6.4.1.2 | 47715_._210_._peg_._215 | -

Genes: 47715_._210_._peg_._2773, 47715_._210_._peg_._2778, 47715_._210_._peg_._2775, 47715_._210_._peg_._1212, 47715_._210_._peg_._215